One subsystem of AGORA2 Lachnospira multipara MC2003, a genome-scale metabolic model of Lachnospira multipara MC2003, version 2.01: 8 reactions and 9 genes.
Reactions are grouped by the subsystem they have in other AGORA2 strains.

- ATP + 5-Phospho-alpha-D-ribose 1-diphosphate -> Diphosphate + 1-(5-Phosphoribosyl)-ATP in the cytoplasm. ATP phosphoribosyltransferase (EC 2.4.2.17), encoded by T520_RS0103645 or (unknown gene and T520_RS0103650).
- Water + L-Histidinol phosphate -> L-Histidinol + hydrogenphosphate in the cytoplasm. histidinol-phosphatase (EC 3.1.3.15), encoded by T520_RS0106565.
- L-Histidinol + Nicotinamide adenine dinucleotide <-> proton + L-Histidinal + Nicotinamide adenine dinucleotide - reduced in the cytoplasm. L-histidinol:NAD+ oxidoreductase, encoded by T520_RS0103640.
- Water + L-Histidinal + Nicotinamide adenine dinucleotide -> 2 proton + L-histidine + Nicotinamide adenine dinucleotide - reduced in the cytoplasm. L-histidinal:NAD+ oxidoreductase, encoded by T520_RS0103640.
- 2-Oxoglutarate + L-Histidinol phosphate <-> L-glutamate + 3-(Imidazol-4-yl)-2-oxopropyl phosphate in the cytoplasm. Histidinol-phosphate aminotransferase (EC 2.6.1.9), encoded by T520_RS0108890 and unknown gene.
- 1-(5-Phosphoribosyl)-5-[(5-phosphoribosylamino)methylideneamino]imidazole-4-carboxamide <-> 5-[(5-phospho-1-deoxyribulos-1-ylamino)methylideneamino]-1-(5-phosphoribosyl)imidazole-4-carboxamide in the cytoplasm. 1-(5-phosphoribosyl)-5-[(5-phosphoribosylamino)methylideneamino)imidazole-4-carboxamide isomerase (EC 5.3.1.16), encoded by T520_RS0103630.
- L-glutamine + 5-[(5-phospho-1-deoxyribulos-1-ylamino)methylideneamino]-1-(5-phosphoribosyl)imidazole-4-carboxamide -> 5-Amino-1-(5-Phospho-D-ribosyl)imidazole-4-carboxamide + D-erythro-1-(Imidazol-4-yl)glycerol 3-phosphate + L-glutamate + proton in the cytoplasm. Imidazole-glycerol-3-phosphate synthase (EC 2.4.2.-), encoded by T520_RS0107940 and T520_RS0107935.
- D-erythro-1-(Imidazol-4-yl)glycerol 3-phosphate -> Water + 3-(Imidazol-4-yl)-2-oxopropyl phosphate in the cytoplasm. imidazoleglycerol-phosphate dehydratase (EC 4.2.1.19), encoded by T520_RS0103635.

Genes: T520_RS0103645, T520_RS0103650, T520_RS0103640, T520_RS0106565, T520_RS0108890, T520_RS0107940, T520_RS0107935, T520_RS0103635, T520_RS0103630

Subsystem: Histidine metabolism